ppGpp biosynthesis in Pseudoflavonifractor capillosus ATCC 29799
Subsystem of Generated by homology with MetaCyc database (JunGeng/Microbiota-D3), a genome-scale metabolic model of Pseudoflavonifractor capillosus ATCC 29799. It holds 4 reactions and 2 genes.

1. guanosine 3'-diphosphate 5'-triphosphate 3'-diphosphatase, EC 3.1.7.2
   pppGpp + H2O → GTP + diphosphate + H+  (system)
   Genes: WP_006571208.1
   Evidence: PMID 365225
   Rhea 33056

2. GDP diphosphokinase;GDP pyrophosphokinase, EC 2.7.6.5
   ATP + GDP → AMP + ppGpp  (system)
   Genes: WP_006571208.1
   Rhea 28099

3. guanosine-3',5'-bis(diphosphate) 3'-diphosphatase, EC 3.1.7.2
   ppGpp + H2O → GDP + diphosphate + H+  (system)
   Genes: WP_006571208.1
   Rhea 14254; KEGG R00336

4. GDP kinase, EC 2.7.4.6
   ATP + GDP → ADP + GTP  (system)
   Genes: WP_006573424.1
   Rhea 27687; KEGG R00330

Genes: WP_006571208.1, WP_006573424.1